filtered-Reactions.tbl (DriesClose/Validation-PaRMMoSaHN): cob(II)yrinate a,c-diamide biosynthesis II (late cobalt incorporation)
Organism: an organism or community that the file does not name
6 reactions and 5 genes.

1. S-Adenosyl-L-methionine:uroporphyrin-III C-methyltransferase, EC 2.1.1.107
   2 S-Adenosyl-L-methionine + UroporphyrinogenIII <=> H+ + 2 S-Adenosyl-homocysteine + Precorrin 2  (cytosol)
   Genes: OCPOBL_05740

2. S-adenosyl-L-methionine:precorrin-4 C11 methyltransferase, EC 2.1.1.133
   S-Adenosyl-L-methionine + Precorrin 4 <=> H+ + S-Adenosyl-homocysteine + Precorrin 5  (cytosol)
   Genes: OCPOBL_05635

3. S-adenosyl-L-methionine:uroporphyrinogen-III C-methyltransferase, EC 2.1.1.107
   S-Adenosyl-L-methionine + UroporphyrinogenIII <=> H+ + S-Adenosyl-homocysteine + Precorrin 1  (cytosol)
   Genes: OCPOBL_05740

4. S-adenosyl-L-methionine:precorrin-1 C-methyltransferase, EC 2.1.1.107
   S-Adenosyl-L-methionine + Precorrin 1 <=> S-Adenosyl-homocysteine + Precorrin 2  (cytosol)
   Genes: OCPOBL_05740

5. hydrogenobyrinic-acid-a,c-diamide:cobalt cobalt-ligase (ADP-forming), EC 6.6.1.2
   H2O + ATP + Co2+ + Hydrogenobyrinate diamide <=> 5 H+ + ADP + Phosphate + Cob(II)yrinate diamide  (cytosol)
   Genes: OCPOBL_05835 or OCPOBL_10485 or OCPOBL_25050

6. cobalt-precorrin-4 methyltransferase, EC 2.1.1.133
   S-Adenosyl-L-methionine + Cobalt-precorrin 4 => H+ + S-Adenosyl-homocysteine + Cobalt-precorrin 5  (cytosol)
   Genes: OCPOBL_05635

Genes: OCPOBL_05740, OCPOBL_05635, OCPOBL_05835, OCPOBL_10485, OCPOBL_25050